One subsystem of AGORA2 Salmonella enterica subsp enterica serovar Enteritidis str 640631, a genome-scale metabolic model of Salmonella enterica subsp enterica serovar Enteritidis str 640631, version 2.01: 14 reactions and 21 genes.

reaction | equation | compartment | EC | gene rule | PMID
4-amino-5-hydroxymethyl-2-methylpyrimidine synthetase | 5-amino-1-(5-phospho-D-ribosyl)imidazole + Water -> 4-Amino-5-hydroxymethyl-2-methylpyrimidine + glycolaldehyde + 0.5 O2 + hydrogenphosphate | cytosol | - | SEEE0631_RS37490 | -
hydroxymethylpyrimidine kinase (ATP) | 4-Amino-5-hydroxymethyl-2-methylpyrimidine + ATP -> 4-Amino-2-methyl-5-phosphomethylpyrimidine + ADP + proton | cytosol | 2.7.1.49 | SEEE0631_RS31315 | -
phosphomethylpyrimidine kinase | 4-Amino-2-methyl-5-phosphomethylpyrimidine + ATP -> 2-Methyl-4-amino-5-hydroxymethylpyrimidine diphosphate + ADP | cytosol | 2.7.4.7 | 887066.3.1576_18.peg | -
thiamine-phosphate diphosphorylase | 2-Methyl-4-amino-5-hydroxymethylpyrimidine diphosphate + 4-Methyl-5-(2-phosphoethyl)-thiazole + proton -> Diphosphate + Thiamin monophosphate | cytosol | 2.5.1.3 | SEEE0631_RS37485 | -
thiamine-phosphate kinase | ATP + Thiamin monophosphate -> ADP + Thiamine diphosphate | cytosol | 2.7.4.16 | SEEE0631_RS40855 or WP_000742083.1 | -
Thiamine-phosphate diphosphorylase | 2-Methyl-4-amino-5-hydroxymethylpyrimidine diphosphate + 4-Methyl-5-[2-(phosphonooxy)ethyl]-1,3-thiazole-2-carboxylate + 2 proton <-> Carbon dioxide + Diphosphate + Thiamin monophosphate | cytosol | - | 887066.3.2923_5.peg | -
4-amino-2-methyl-5-phosphomethylpyrimidine synthetase | 5-amino-1-(5-phospho-D-ribosyl)imidazole + Water + Nicotinamide adenine dinucleotide -> 4-Amino-2-methyl-5-phosphomethylpyrimidine + 2 Formate + 3 proton + Nicotinamide adenine dinucleotide - reduced | cytosol | - | - | -
4-amino-2-methyl-5-phosphomethylpyrimidine synthetase | 5-amino-1-(5-phospho-D-ribosyl)imidazole + S-Adenosyl-L-methionine -> 4-Amino-2-methyl-5-phosphomethylpyrimidine + carbon monoxide + 5-Deoxyadenosine + Formate + 2 proton + L-methionine | cytosol | - | 887066.3.2924_16.peg | -
tRNA uracil 4-sulfurtransferase | Adenylyl-[ThiS protein] + S-sulfanylcysteine-[IscS protein] + Nicotinamide adenine dinucleotide phosphate - reduced <-> AMP + HS-[IscS protein] + Nicotinamide adenine dinucleotide phosphate + Thiocarboxy-[ThiS protein] | cytosol | - | 887066.3.3640_21.peg | -
Thiazole synthase | 1-deoxy-D-xylulose 5-phosphate + Iminoglycine + Thiocarboxy-[ThiS protein] <-> 2-[(2R,5Z)-2-Carboxy-4-methylthiazol-5(2H)-ylidene]ethyl phosphate + 2 Water + proton + [ThiS protein] | cytosol | - | 887066.3.2920.peg | -
thiazole phosphate synthesis | ATP + L-cysteine + 1-deoxy-D-xylulose 5-phosphate + L-tyrosine -> 4-Hydroxy-benzyl alcohol + 4-Methyl-5-(2-phosphoethyl)-thiazole + L-alanine + AMP + Carbon dioxide + Water + proton + Diphosphate | cytosol | - | (WP_001166833.1 or SEEE0631_RS37475) and SEEE0631_RS37470 and WP_000143859.1 and unknown genes and SEEE0631_RS37480 | -
thiamine kinase | ATP + Thiamin -> ADP + proton + Thiamin monophosphate | cytosol | 2.7.1.89 | SEEE0631_RS30060 or WP_001257327.1 | -
thiaminase | Water + Thiamin -> 4-Amino-5-hydroxymethyl-2-methylpyrimidine + 4-Methyl-5-(2-hydroxyethyl)-thiazole + proton | cytosol | 3.5.99.2 | WP_001237059.1 or SEEE0631_RS37830 | -
hydroxyethylthiazole kinase | 4-Methyl-5-(2-hydroxyethyl)-thiazole + ATP -> 4-Methyl-5-(2-phosphoethyl)-thiazole + ADP + proton | cytosol | 2.7.1.50 | WP_001182156.1 or SEEE0631_RS31320 | -

Subsystem: Thiamine metabolism